One subsystem of azospira_genomic (mishakula-group/community_sampling), a genome-scale metabolic model of an organism or community that the file does not name: 42 reactions and 8 genes.
The model file names no subsystems; reactions are grouped by the subsystem or pathway that their identifiers have in BiGG, VMH, KEGG or MetaCyc, so a group may be only a fragment of its pathway.

1. (S)-3-Hydroxybutanoyl-CoA hydro-lyase, EC 4.2.1.55
   (S)-3-Hydroxybutyryl-CoA0 [oryzae_c] + 0.01 oryzae_ECOAH1_oryzae_c upper bound [fraction_reaction] ⇌ H2O0 [oryzae_c] + Crotonyl-CoA0 [oryzae_c] + 0.01 oryzae_ECOAH1_oryzae_c lower bound [fraction_reaction]
   Genes: oryzae_NC_016616_1_1435340_1434567

2. (3R)-3-Hydroxybutanoyl-CoA hydro-lyase, EC 4.2.1.55
   (R)-3-Hydroxybutanoyl-CoA0 [oryzae_c] + 0.01 oryzae_rxn02168_oryzae_c0_oryzae_c upper bound [fraction_reaction] ⇌ H2O0 [oryzae_c] + Crotonyl-CoA0 [oryzae_c] + 0.01 oryzae_rxn02168_oryzae_c0_oryzae_c lower bound [fraction_reaction]
   Genes: oryzae_NC_016616_1_1435340_1434567

3. R05595, EC 4.2.1.55
   H2O0 [oryzae_c] + H+0 [oryzae_c] + Crotonyl-CoA0 [oryzae_c] + 0.01 oryzae_rxn03874_oryzae_c0_oryzae_c upper bound [fraction_reaction] ⇌ 3-Hydroxybutanoyl-CoA0 [oryzae_c] + 0.01 oryzae_rxn03874_oryzae_c0_oryzae_c lower bound [fraction_reaction]
   Genes: oryzae_NC_016616_1_1435340_1434567

4. Acetyl-CoA:acetyl-CoA C-acetyltransferase, EC 2.3.1.9, 2.3.1.16
   2 Acetyl-CoA0 [oryzae_c] + 0.01 oryzae_ACACT1_oryzae_c upper bound [fraction_reaction] ⇌ CoA0 [oryzae_c] + Acetoacetyl-CoA0 [oryzae_c] + 0.01 oryzae_ACACT1_oryzae_c lower bound [fraction_reaction]
   Genes: oryzae_NC_016616_1_1002379_1003551 or oryzae_NC_016616_1_319623_318427 or oryzae_NC_016616_1_331042_329777 or oryzae_NC_016616_1_3484069_3482900

5. (S)-3-Hydroxybutanoyl-CoA:NAD+ oxidoreductase, EC 1.1.1.35
   NAD0 [oryzae_c] + (S)-3-Hydroxybutyryl-CoA0 [oryzae_c] + 0.01 oryzae_HACD1_oryzae_c upper bound [fraction_reaction] ⇌ H+0 [oryzae_c] + NADH0 [oryzae_c] + Acetoacetyl-CoA0 [oryzae_c] + 0.01 oryzae_HACD1_oryzae_c lower bound [fraction_reaction]
   Genes: oryzae_NC_016616_1_328770_326938

6. Glutaryl-CoA:(acceptor) 2,3-oxidoreductase (decarboxylating), EC 1.3.8.6
   H+0 [oryzae_c] + FAD0 [oryzae_c] + Glutaryl-CoA0 [oryzae_c] + 0.01 oryzae_GLUTCOADHc upper bound [fraction_reaction] → CO20 [oryzae_c] + Crotonyl-CoA0 [oryzae_c] + FADH20 [oryzae_c]
   Genes: oryzae_NC_016616_1_1003640_1004767 or oryzae_NC_016616_1_3610347_3611357

7. (S)-3-Hydroxyhexadecanoyl-CoA:NAD+ oxidoreductase, EC 1.1.1.35
   NAD0 [oryzae_c] + (S)-3-Hydroxyhexadecanoyl-CoA0 [oryzae_c] + 0.01 oryzae_HACD7_oryzae_c upper bound [fraction_reaction] ⇌ H+0 [oryzae_c] + NADH0 [oryzae_c] + 3-Oxopalmitoyl-CoA0 [oryzae_c] + 0.01 oryzae_HACD7_oryzae_c lower bound [fraction_reaction]
   Genes: oryzae_NC_016616_1_328770_326938

8. myristoyl-CoA:acetylCoA C-myristoyltransferase, EC 2.3.1.16
   Acetyl-CoA0 [oryzae_c] + Myristoyl-CoA0 [oryzae_c] + 0.01 oryzae_ACACT7m_oryzae_c upper bound [fraction_reaction] ⇌ CoA0 [oryzae_c] + 3-Oxopalmitoyl-CoA0 [oryzae_c] + 0.01 oryzae_ACACT7m_oryzae_c lower bound [fraction_reaction]
   Genes: oryzae_NC_016616_1_331042_329777

9. Succinyl-CoA:acetyl-CoA C-acyltransferase, EC 2.3.1.16
   CoA0 [oryzae_c] + 3-Oxoadipyl-CoA0 [oryzae_c] + 0.01 oryzae__3OXCOAT_oryzae_c lower bound [fraction_reaction] → Acetyl-CoA0 [oryzae_c] + Succinyl-CoA0 [oryzae_c]
   Genes: oryzae_NC_016616_1_331042_329777

10. acetyl-CoA:propanoyl-CoA 2-C-acetyltransferase, EC 2.3.1.16
   Acetyl-CoA0 [oryzae_c] + Propionyl-CoA0 [oryzae_c] + 0.01 oryzae_ACACT10m_oryzae_c upper bound [fraction_reaction] ⇌ CoA0 [oryzae_c] + 2-Methylacetoacetyl-CoA0 [oryzae_c] + 0.01 oryzae_ACACT10m_oryzae_c lower bound [fraction_reaction]
   Genes: oryzae_NC_016616_1_331042_329777

11. butanoyl-CoA:acetyl-CoA C-butanoyltransferase, EC 2.3.1.16
   Acetyl-CoA0 [oryzae_c] + Butyryl-CoA0 [oryzae_c] + 0.01 oryzae_ACACT2_oryzae_c upper bound [fraction_reaction] ⇌ CoA0 [oryzae_c] + 3-Oxohexanoyl-CoA0 [oryzae_c] + 0.01 oryzae_ACACT2_oryzae_c lower bound [fraction_reaction]
   Genes: oryzae_NC_016616_1_331042_329777

12. (S)-hydroxyhexanoyl-CoA:NAD+ oxidoreductase, EC 1.1.1.35
   NAD0 [oryzae_c] + (S)-Hydroxyhexanoyl-CoA0 [oryzae_c] + 0.01 oryzae_HACD2_oryzae_c upper bound [fraction_reaction] ⇌ H+0 [oryzae_c] + NADH0 [oryzae_c] + 3-Oxohexanoyl-CoA0 [oryzae_c] + 0.01 oryzae_HACD2_oryzae_c lower bound [fraction_reaction]
   Genes: oryzae_NC_016616_1_328770_326938

13. (S)-3-hydroxydodecanoyl-CoA:NAD+ oxidoreductase, EC 1.1.1.35
   NAD0 [oryzae_c] + (S)-3-Hydroxydodecanoyl-CoA0 [oryzae_c] + 0.01 oryzae_HACD5_oryzae_c upper bound [fraction_reaction] ⇌ H+0 [oryzae_c] + NADH0 [oryzae_c] + 3-Oxododecanoyl-CoA0 [oryzae_c] + 0.01 oryzae_HACD5_oryzae_c lower bound [fraction_reaction]
   Genes: oryzae_NC_016616_1_328770_326938

14. Decanoyl-CoA:acetyl-CoA C-acyltransferase, EC 2.3.1.16
   Acetyl-CoA0 [oryzae_c] + Decanoyl-CoA0 [oryzae_c] + 0.01 oryzae_ACACT5r_1_oryzae_c upper bound [fraction_reaction] ⇌ CoA0 [oryzae_c] + 3-Oxododecanoyl-CoA0 [oryzae_c] + 0.01 oryzae_ACACT5r_1_oryzae_c lower bound [fraction_reaction]
   Genes: oryzae_NC_016616_1_331042_329777

15. Octanoyl-CoA:acetyl-CoA C-acyltransferase, EC 2.3.1.16
   Acetyl-CoA0 [oryzae_c] + Octanoyl-CoA0 [oryzae_c] + 0.01 oryzae_ACACT4m_oryzae_c upper bound [fraction_reaction] ⇌ CoA0 [oryzae_c] + 3-Oxodecanoyl-CoA0 [oryzae_c] + 0.01 oryzae_ACACT4m_oryzae_c lower bound [fraction_reaction]
   Genes: oryzae_NC_016616_1_331042_329777

16. (S)-hydroxydecanoyl-CoA:NAD+ oxidoreductase, EC 1.1.1.35
   NAD0 [oryzae_c] + (S)-Hydroxydecanoyl-CoA0 [oryzae_c] + 0.01 oryzae_HACD4_oryzae_c upper bound [fraction_reaction] ⇌ H+0 [oryzae_c] + NADH0 [oryzae_c] + 3-Oxodecanoyl-CoA0 [oryzae_c] + 0.01 oryzae_HACD4_oryzae_c lower bound [fraction_reaction]
   Genes: oryzae_NC_016616_1_328770_326938

17. (S)-hydroxyoctanoyl-CoA:NAD+ oxidoreductase, EC 1.1.1.35
   NAD0 [oryzae_c] + (S)-Hydroxyoctanoyl-CoA0 [oryzae_c] + 0.01 oryzae_HACD3_oryzae_c upper bound [fraction_reaction] ⇌ H+0 [oryzae_c] + NADH0 [oryzae_c] + 3-Oxooctanoyl-CoA0 [oryzae_c] + 0.01 oryzae_HACD3_oryzae_c lower bound [fraction_reaction]
   Genes: oryzae_NC_016616_1_328770_326938

18. Hexanoyl-CoA:acetyl-CoA C-acyltransferase, EC 2.3.1.16
   Acetyl-CoA0 [oryzae_c] + Hexanoyl-CoA0 [oryzae_c] + 0.01 oryzae_rxn03248_oryzae_c0_oryzae_c upper bound [fraction_reaction] ⇌ CoA0 [oryzae_c] + 3-Oxooctanoyl-CoA0 [oryzae_c] + 0.01 oryzae_rxn03248_oryzae_c0_oryzae_c lower bound [fraction_reaction]
   Genes: oryzae_NC_016616_1_331042_329777

19. R05506, EC 2.3.1.16
   CoA0 [oryzae_c] + Benzoyl acetyl-CoA0 [oryzae_c] + 0.01 oryzae_rxn03796_oryzae_c0_oryzae_c upper bound [fraction_reaction] ⇌ H+0 [oryzae_c] + Acetyl-CoA0 [oryzae_c] + Benzoyl-CoA0 [oryzae_c] + 0.01 oryzae_rxn03796_oryzae_c0_oryzae_c lower bound [fraction_reaction]
   Genes: oryzae_NC_016616_1_331042_329777

20. Acyl-CoA:acetyl-CoA C-acyltransferase, EC 2.3.1.16
   Acetyl-CoA0 [oryzae_c] + Acyl-CoA0 [oryzae_c] + 0.01 oryzae_KATp_oryzae_c upper bound [fraction_reaction] ⇌ CoA0 [oryzae_c] + 3-Oxoacyl-CoA0 [oryzae_c] + 0.01 oryzae_KATp_oryzae_c lower bound [fraction_reaction]
   Genes: oryzae_NC_016616_1_331042_329777

21. (3S)-3-Hydroxyacyl-CoA:NAD+ oxidoreductase, EC 1.1.1.35
   NAD0 [oryzae_c] + (S)-3-Hydroxyacyl-CoA0 [oryzae_c] + 0.01 oryzae_HACDp_oryzae_c upper bound [fraction_reaction] ⇌ H+0 [oryzae_c] + NADH0 [oryzae_c] + 3-Oxoacyl-CoA0 [oryzae_c] + 0.01 oryzae_HACDp_oryzae_c lower bound [fraction_reaction]
   Genes: oryzae_NC_016616_1_328770_326938

22. 3alpha,7alpha,24-trihydroxy-5beta-cholestanoyl-CoA:NAD+ oxidoreductase, EC 1.1.1.35
   NAD0 [oryzae_c] + 3alpha,7alpha,24-Trihydroxy-5betaholestanoyl-CoA0 [oryzae_c] + 0.01 oryzae_rxn03287_oryzae_c0_oryzae_c upper bound [fraction_reaction] ⇌ H+0 [oryzae_c] + NADH0 [oryzae_c] + 3alpha,7alpha-Dihydroxy-5beta-24-oxocholestanoyl-CoA0 [oryzae_c] + 0.01 oryzae_rxn03287_oryzae_c0_oryzae_c lower bound [fraction_reaction]
   Genes: oryzae_NC_016616_1_328770_326938

23. 3alpha,7alpha,12alpha,24-tetrahydroxy-5beta-cholestanoyl-CoA:NAD+ oxidoreductase, EC 1.1.1.35
   NAD0 [oryzae_c] + 3alpha,7alpha,12alpha,24-Tetrahydroxy-5betaholestanoyl-CoA0 [oryzae_c] + 0.01 oryzae_rxn03289_oryzae_c0_oryzae_c upper bound [fraction_reaction] ⇌ H+0 [oryzae_c] + NADH0 [oryzae_c] + 3alpha,7alpha,12alpha-Trihydroxy-5beta-24-oxocholestanoyl-CoA0 [oryzae_c] + 0.01 oryzae_rxn03289_oryzae_c0_oryzae_c lower bound [fraction_reaction]
   Genes: oryzae_NC_016616_1_328770_326938

24. 3alpha,7alpha,12alpha,24-tetrahydroxy-5beta-cholestanoyl-CoA:NAD+ oxidoreductase, EC 1.1.1.35
   NAD0 [oryzae_c] + (24R,25R)-3alpha,7alpha,12alpha,24-Tetrahydroxy-5betaholestan-26- oyl-CoA0 [oryzae_c] + 0.01 oryzae_rxn15495_oryzae_c0_oryzae_c upper bound [fraction_reaction] ⇌ H+0 [oryzae_c] + NADH0 [oryzae_c] + 3alpha,7alpha,12alpha-Trihydroxy-5beta-24-oxocholestanoyl-CoA0 [oryzae_c] + 0.01 oryzae_rxn15495_oryzae_c0_oryzae_c lower bound [fraction_reaction]
   Genes: oryzae_NC_016616_1_328770_326938

25. (3S)-3-Hydroxyacyl-CoA:NAD+ oxidoreductase, EC 1.1.1.35
   NAD0 [oryzae_c] + (Hydroxymethylphenyl)succinyl-CoA0 [oryzae_c] + 0.01 oryzae_rxn03860_oryzae_c0_oryzae_c upper bound [fraction_reaction] ⇌ H+0 [oryzae_c] + NADH0 [oryzae_c] + Benzoylsuccinyl-CoA0 [oryzae_c] + 0.01 oryzae_rxn03860_oryzae_c0_oryzae_c lower bound [fraction_reaction]
   Genes: oryzae_NC_016616_1_328770_326938

26. (S)-3-hydroxyacyl-CoA:NAD+ oxidoreductase, EC 1.1.1.35
   H+0 [oryzae_c] + NADH0 [oryzae_c] + 3-Oxoadipyl-CoA0 [oryzae_c] + 0.01 oryzae_HADPCOADH3_oryzae_c lower bound [fraction_reaction] → NAD0 [oryzae_c] + (3S)-3-Hydroxyadipyl-CoA0 [oryzae_c]
   Genes: oryzae_NC_016616_1_328770_326938

27. R07890, EC 1.1.1.35
   NAD0 [oryzae_c] + 3-Hydroxy-OPC8-CoA0 [oryzae_c] + 0.01 oryzae_rxn07680_oryzae_c0_oryzae_c upper bound [fraction_reaction] ⇌ H+0 [oryzae_c] + NADH0 [oryzae_c] + 3-Oxo-OPC8-CoA0 [oryzae_c] + 0.01 oryzae_rxn07680_oryzae_c0_oryzae_c lower bound [fraction_reaction]
   Genes: oryzae_NC_016616_1_328770_326938

28. R07891, EC 2.3.1.16
   Acetyl-CoA0 [oryzae_c] + OPC6-CoA0 [oryzae_c] + 0.01 oryzae_rxn07681_oryzae_c0_oryzae_c upper bound [fraction_reaction] ⇌ CoA0 [oryzae_c] + 3-Oxo-OPC8-CoA0 [oryzae_c] + 0.01 oryzae_rxn07681_oryzae_c0_oryzae_c lower bound [fraction_reaction]
   Genes: oryzae_NC_016616_1_331042_329777

29. Lauroyl-CoA:acetyl-CoA C-acyltransferase, EC 2.3.1.16
   Acetyl-CoA0 [oryzae_c] + Lauroyl-CoA0 [oryzae_c] + 0.01 oryzae_ACACT6m_oryzae_c upper bound [fraction_reaction] ⇌ CoA0 [oryzae_c] + 3-Oxotetradecanoyl-CoA0 [oryzae_c] + 0.01 oryzae_ACACT6m_oryzae_c lower bound [fraction_reaction]
   Genes: oryzae_NC_016616_1_331042_329777

30. (S)-3-Hydroxytetradecanoyl-CoA:NAD+ oxidoreductase, EC 1.1.1.35
   H+0 [oryzae_c] + NADH0 [oryzae_c] + 3-Oxotetradecanoyl-CoA0 [oryzae_c] + 0.01 oryzae_HACD6_oryzae_c lower bound [fraction_reaction] → NAD0 [oryzae_c] + (S)-3-Hydroxytetradecanoyl-CoA0 [oryzae_c]
   Genes: oryzae_NC_016616_1_328770_326938

31. R07894, EC 1.1.1.35
   NAD0 [oryzae_c] + 3-Hydroxy-OPC6-CoA0 [oryzae_c] + 0.01 oryzae_rxn07684_oryzae_c0_oryzae_c upper bound [fraction_reaction] ⇌ H+0 [oryzae_c] + NADH0 [oryzae_c] + 3-Oxo-OPC6-CoA0 [oryzae_c] + 0.01 oryzae_rxn07684_oryzae_c0_oryzae_c lower bound [fraction_reaction]
   Genes: oryzae_NC_016616_1_328770_326938

32. R07895, EC 2.3.1.16
   Acetyl-CoA0 [oryzae_c] + OPC4-CoA0 [oryzae_c] + 0.01 oryzae_rxn07685_oryzae_c0_oryzae_c upper bound [fraction_reaction] ⇌ CoA0 [oryzae_c] + 3-Oxo-OPC6-CoA0 [oryzae_c] + 0.01 oryzae_rxn07685_oryzae_c0_oryzae_c lower bound [fraction_reaction]
   Genes: oryzae_NC_016616_1_331042_329777

33. R07899, EC 2.3.1.16
   Acetyl-CoA0 [oryzae_c] + (+)-7-Isojasmonic acid CoA0 [oryzae_c] + 0.01 oryzae_rxn07689_oryzae_c0_oryzae_c upper bound [fraction_reaction] ⇌ CoA0 [oryzae_c] + 3-Oxo-OPC4-CoA0 [oryzae_c] + 0.01 oryzae_rxn07689_oryzae_c0_oryzae_c lower bound [fraction_reaction]
   Genes: oryzae_NC_016616_1_331042_329777

34. R07937, EC 2.3.1.16
   Acetyl-CoA0 [oryzae_c] + (4Z,7Z,10Z,13Z,16Z,19Z)-Docosahexaenoyl-CoA0 [oryzae_c] + 0.01 oryzae_rxn07727_oryzae_c0_oryzae_c upper bound [fraction_reaction] ⇌ CoA0 [oryzae_c] + (6Z,9Z,12Z,15Z,18Z,21Z)-3-Oxotetracosahexa-6,9,12,15,18,21-enoyl-CoA0 [oryzae_c] + 0.01 oryzae_rxn07727_oryzae_c0_oryzae_c lower bound [fraction_reaction]
   Genes: oryzae_NC_016616_1_331042_329777

35. R07953, EC 2.3.1.16
   Acetyl-CoA0 [oryzae_c] + (4Z,7Z,10Z,13Z,16Z)-Docosapentaenoyl-CoA0 [oryzae_c] + 0.01 oryzae_rxn07743_oryzae_c0_oryzae_c upper bound [fraction_reaction] ⇌ CoA0 [oryzae_c] + (6Z,9Z,12Z,15Z,18Z)-3-Oxotetracosapenta-6,9,12,15,18-enoyl-CoA0 [oryzae_c] + 0.01 oryzae_rxn07743_oryzae_c0_oryzae_c lower bound [fraction_reaction]
   Genes: oryzae_NC_016616_1_331042_329777

36. 7-methyl-3-oxo-6-octenoyl-CoA:acetyl-CoA C-acyltransferase, EC 2.3.1.16
   CoA0 [oryzae_c] + 7-Methyl-3-oxo-6-octenoyl-CoA0 [oryzae_c] + 0.01 oryzae_rxn07880_oryzae_c0_oryzae_c upper bound [fraction_reaction] ⇌ Acetyl-CoA0 [oryzae_c] + 5-Methylhex-4-enoyl-CoA0 [oryzae_c] + 0.01 oryzae_rxn07880_oryzae_c0_oryzae_c lower bound [fraction_reaction]
   Genes: oryzae_NC_016616_1_331042_329777

37. 3-methylcrotonyl-CoA:acetyl-CoA C-acyltransferase, EC 2.3.1.16
   CoA0 [oryzae_c] + 5-Methyl-3-oxo-4-hexenoyl-CoA0 [oryzae_c] + 0.01 oryzae_rxn07884_oryzae_c0_oryzae_c upper bound [fraction_reaction] ⇌ H+0 [oryzae_c] + Acetyl-CoA0 [oryzae_c] + Dimethylacryloyl-CoA0 [oryzae_c] + 0.01 oryzae_rxn07884_oryzae_c0_oryzae_c lower bound [fraction_reaction]
   Genes: oryzae_NC_016616_1_331042_329777

38. R07898, EC 1.1.1.35
   NAD0 [oryzae_c] + 3-Hydroxy-OPC4-CoA0 [oryzae_c] + 0.01 oryzae_rxn07688_oryzae_c0_oryzae_c upper bound [fraction_reaction] ⇌ H+0 [oryzae_c] + NADH0 [oryzae_c] + 3-Oxo-OPC4-CoA0 [oryzae_c] + 0.01 oryzae_rxn07688_oryzae_c0_oryzae_c lower bound [fraction_reaction]
   Genes: oryzae_NC_016616_1_328770_326938

39. 3-hydroxy-5-methylhex-4-enoyl-CoA:NAD+ oxidoreductase, EC 1.1.1.35
   NAD0 [oryzae_c] + 3-Hydroxy-5-methylhex-4-enoyl-CoA0 [oryzae_c] + 0.01 oryzae_rxn07883_oryzae_c0_oryzae_c upper bound [fraction_reaction] ⇌ H+0 [oryzae_c] + NADH0 [oryzae_c] + 5-Methyl-3-oxo-4-hexenoyl-CoA0 [oryzae_c] + 0.01 oryzae_rxn07883_oryzae_c0_oryzae_c lower bound [fraction_reaction]
   Genes: oryzae_NC_016616_1_328770_326938

40. 3-Hydroxy-2-methylpropanoate:NAD+ oxidoreductase, EC 1.1.1.35
   NAD0 [oryzae_c] + (S)-3-Hydroxyisobutyrate0 [oryzae_c] + 0.01 oryzae_rxn15510_oryzae_c0_oryzae_c upper bound [fraction_reaction] ⇌ H+0 [oryzae_c] + NADH0 [oryzae_c] + (S)-Methylmalonate semialdehyde0 [oryzae_c] + 0.01 oryzae_rxn15510_oryzae_c0_oryzae_c lower bound [fraction_reaction]
   Genes: oryzae_NC_016616_1_328770_326938

41. 3-ketoacyl-CoA thiolase, EC 2.3.1.16
   CoA0 [oryzae_c] + 3-Oxostearoyl-CoA0 [oryzae_c] + 0.01 oryzae_rxn08767_oryzae_c0_oryzae_c upper bound [fraction_reaction] → H+0 [oryzae_c] + Acetyl-CoA0 [oryzae_c] + Palmitoyl-CoA0 [oryzae_c]
   Genes: oryzae_NC_016616_1_331042_329777

42. 3-hydroxyacyl-CoA dehydrogenase (3-oxooctadecanoyl-CoA), EC 1.1.1.35
   NAD0 [oryzae_c] + (S)-3-Hydroxyoctadecanoyl-CoA0 [oryzae_c] + 0.01 oryzae_rxn08700_oryzae_c0_oryzae_c upper bound [fraction_reaction] → H+0 [oryzae_c] + NADH0 [oryzae_c] + 3-Oxostearoyl-CoA0 [oryzae_c]
   Genes: oryzae_NC_016616_1_328770_326938

Genes: oryzae_NC_016616_1_1002379_1003551, oryzae_NC_016616_1_319623_318427, oryzae_NC_016616_1_331042_329777, oryzae_NC_016616_1_3484069_3482900, oryzae_NC_016616_1_328770_326938, oryzae_NC_016616_1_1003640_1004767, oryzae_NC_016616_1_3610347_3611357, oryzae_NC_016616_1_1435340_1434567

Subsystem: glutaryl-CoA degradation